One subsystem of m2GEM (ssbio/Alveolar-Macrophage), a genome-scale metabolic model of Homo sapiens: 1019 reactions (part 3 of 3).

718. Exchange of ProTrpThr
   Prolyl-Tryptophanyl-Threonine [extracellular] <-> Prolyl-Tryptophanyl-Threonine [boundary]

719. Exchange of ProValGln
   Prolyl-Valyl-Glutamine [extracellular] <-> Prolyl-Valyl-Glutamine [boundary]

720. Exchange of SerArgAla
   Seryl-Arginyl-Alanine [extracellular] <-> Seryl-Arginyl-Alanine [boundary]

721. Exchange of SerArgTrp
   Seryl-Arginyl-Tryptophan [extracellular] <-> Seryl-Arginyl-Tryptophan [boundary]

722. Exchange of SerCysArg
   Seryl-Cysteinyl-Arginine [extracellular] <-> Seryl-Cysteinyl-Arginine [boundary]

723. Exchange of SerGlyGlu
   Seryl-Glycyl-Glutamate [extracellular] <-> Seryl-Glycyl-Glutamate [boundary]

724. Exchange of SerLysHis
   Seryl-Lysyl-Histidine [extracellular] <-> Seryl-Lysyl-Histidine [boundary]

725. Exchange of SerPheLys
   Seryl-Phenylalanyl-Lysine [extracellular] <-> Seryl-Phenylalanyl-Lysine [boundary]

726. Exchange of SerTrpHis
   Seryl-Tryptophanyl-Histidine [extracellular] <-> Seryl-Tryptophanyl-Histidine [boundary]

727. Exchange of ThrArgTyr
   Threonyl-Arginyl-Tyrosine [extracellular] <-> Threonyl-Arginyl-Tyrosine [boundary]

728. Exchange of ThrAsnTyr
   Threonyl-Asparaginyl-Tyrosine [extracellular] <-> Threonyl-Asparaginyl-Tyrosine [boundary]

729. Exchange of ThrGlnGlu
   Threonyl-Glutaminyl-Glutamate [extracellular] <-> Threonyl-Glutaminyl-Glutamate [boundary]

730. Exchange of ThrGlnTyr
   Threonyl-Glutaminyl-Tyrosine [extracellular] <-> Threonyl-Glutaminyl-Tyrosine [boundary]

731. Exchange of ThrHisHis
   Threonyl-Histidinyl-Histidine [extracellular] <-> Threonyl-Histidinyl-Histidine [boundary]

732. Exchange of ThrIleArg
   Threonyl-Isoleucyl-Arginine [extracellular] <-> Threonyl-Isoleucyl-Arginine [boundary]

733. Exchange of ThrMetArg
   Threonyl-Methionyl-Arginine [extracellular] <-> Threonyl-Methionyl-Arginine [boundary]

734. Exchange of ThrPheArg
   Threonyl-Phenylalanyl-Arginine [extracellular] <-> Threonyl-Phenylalanyl-Arginine [boundary]

735. Exchange of ThrSerArg
   Threonyl-Seryl-Arginine [extracellular] <-> Threonyl-Seryl-Arginine [boundary]

736. Exchange of ThrThrArg
   Threonyl-Threonyl-Arginine [extracellular] <-> Threonyl-Threonyl-Arginine [boundary]

737. Exchange of ThrTyrMet
   Threonyl-Tyrosyl-Methionine [extracellular] <-> Threonyl-Tyrosyl-Methionine [boundary]

738. Exchange of TrpAlaPro
   Tryptophanyl-Alanyl-Proline [extracellular] <-> Tryptophanyl-Alanyl-Proline [boundary]

739. Exchange of TrpArgAla
   Tryptophanyl-Arginyl-Alanine [extracellular] <-> Tryptophanyl-Arginyl-Alanine [boundary]

740. Exchange of TrpAspAsp
   Tryptophanyl-Aspartyl-Aspartate [extracellular] <-> Tryptophanyl-Aspartyl-Aspartate [boundary]

741. Exchange of TrpGlnGln
   Tryptophanyl-Glutaminyl-Glutamine [extracellular] <-> Tryptophanyl-Glutaminyl-Glutamine [boundary]

742. Exchange of TrpGluGly
   Tryptophanyl-Glutamyl-Glycine [extracellular] <-> Tryptophanyl-Glutamyl-Glycine [boundary]

743. Exchange of TrpGluLeu
   Tryptophanyl-Glutamyl-Leucine [extracellular] <-> Tryptophanyl-Glutamyl-Leucine [boundary]

744. Exchange of TrpGluPro
   Tryptophanyl-Glutamyl-Proline [extracellular] <-> Tryptophanyl-Glutamyl-Proline [boundary]

745. Exchange of TrpGluTyr
   Tryptophanyl-Glutamyl-Tyrosine [extracellular] <-> Tryptophanyl-Glutamyl-Tyrosine [boundary]

746. Exchange of TrpGlyLeu
   Tryptophanyl-Glycyl-Leucine [extracellular] <-> Tryptophanyl-Glycyl-Leucine [boundary]

747. Exchange of TrpGlyPhe
   Tryptophanyl-Glycyl-Phenylalanine [extracellular] <-> Tryptophanyl-Glycyl-Phenylalanine [boundary]

748. Exchange of TrpGlyVal
   Tryptophanyl-Glycyl-Valine [extracellular] <-> Tryptophanyl-Glycyl-Valine [boundary]

749. Exchange of TrpHisMet
   Tryptophanyl-Histidyl-Methionine [extracellular] <-> Tryptophanyl-Histidyl-Methionine [boundary]

750. Exchange of TrpIleLys
   Tryptophanyl-Isoleucyl-Lysine [extracellular] <-> Tryptophanyl-Isoleucyl-Lysine [boundary]

751. Exchange of TrpIleTrp
   Tryptophanyl-Isoleucyl-Tryptophan [extracellular] <-> Tryptophanyl-Isoleucyl-Tryptophan [boundary]

752. Exchange of TrpLeuVal
   Tryptophanyl-Leucyl-Valine [extracellular] <-> Tryptophanyl-Leucyl-Valine [boundary]

753. Exchange of TrpLys
   Tryptophanyl-Lysine [extracellular] <-> Tryptophanyl-Lysine [boundary]

754. Exchange of TrpMetArg
   Tryptophanyl-Methionyl-Arginine [extracellular] <-> Tryptophanyl-Methionyl-Arginine [boundary]

755. Exchange of TrpMetVal
   Tryptophanyl-Methionyl-Valine [extracellular] <-> Tryptophanyl-Methionyl-Valine [boundary]

756. Exchange of TrpPhe
   Tryptophanyl-Phenylalanine [extracellular] <-> Tryptophanyl-Phenylalanine [boundary]

757. Exchange of TrpProGly
   Tryptophanyl-Prolyl-Glycine [extracellular] <-> Tryptophanyl-Prolyl-Glycine [boundary]

758. Exchange of TrpProLeu
   Tryptophanyl-Prolyl-Leucine [extracellular] <-> Tryptophanyl-Prolyl-Leucine [boundary]

759. Exchange of TrpProVal
   Tryptophanyl-Prolyl-Valine [extracellular] <-> Tryptophanyl-Prolyl-Valine [boundary]

760. Exchange of TrpSerTyr
   Tryptophanyl-Seryl-Tyrosine [extracellular] <-> Tryptophanyl-Seryl-Tyrosine [boundary]

761. Exchange of TrpThrGlu
   Tryptophanyl-Threonyl-Glutamate [extracellular] <-> Tryptophanyl-Threonyl-Glutamate [boundary]

762. Exchange of TrpThrIle
   Tryptophanyl-Threonyl-Isoleucine [extracellular] <-> Tryptophanyl-Threonyl-Isoleucine [boundary]

763. Exchange of TrpThrTyr
   Tryptophanyl-Threonyl-Tyrosine [extracellular] <-> Tryptophanyl-Threonyl-Tyrosine [boundary]

764. Exchange of TrpTyrGln
   Tryptophanyl-Tyrosyl-Glutamine [extracellular] <-> Tryptophanyl-Tyrosyl-Glutamine [boundary]

765. Exchange of TrpTyrTyr
   Tryptophanyl-Tyrosyl-Tyrosine [extracellular] <-> Tryptophanyl-Tyrosyl-Tyrosine [boundary]

766. Exchange of TrpValAsp
   Tryptophanyl-Valyl-Aspartate [extracellular] <-> Tryptophanyl-Valyl-Aspartate [boundary]

767. Exchange of TyrAla
   Tyrosyl-Alanine [extracellular] <-> Tyrosyl-Alanine [boundary]

768. Exchange of TyrAlaPhe
   Tyrosyl-Alaninyl-Phenylalanine [extracellular] <-> Tyrosyl-Alaninyl-Phenylalanine [boundary]

769. Exchange of TyrArgGlu
   Tyrosyl-Arginyl-Glutamate [extracellular] <-> Tyrosyl-Arginyl-Glutamate [boundary]

770. Exchange of TyrArgSer
   Tyrosyl-Arginyl-Serine [extracellular] <-> Tyrosyl-Arginyl-Serine [boundary]

771. Exchange of TyrAspArg
   Tyrosyl-Aspartyl-Arginine [extracellular] <-> Tyrosyl-Aspartyl-Arginine [boundary]

772. Exchange of TyrCysGly
   Tyrosyl-Cysteinyl-Glycine [extracellular] <-> Tyrosyl-Cysteinyl-Glycine [boundary]

773. Exchange of TyrCysThr
   Tyrosyl-Cysteinyl-Threonine [extracellular] <-> Tyrosyl-Cysteinyl-Threonine [boundary]

774. Exchange of TyrGlu
   Tyrosyl-Glutamate [extracellular] <-> Tyrosyl-Glutamate [boundary]

775. Exchange of TyrLeuArg
   Tyrosyl-Leucyl-Arginine [extracellular] <-> Tyrosyl-Leucyl-Arginine [boundary]

776. Exchange of TyrPheTyr
   Tyrosyl-Phenylalanyl-Tyrosine [extracellular] <-> Tyrosyl-Phenylalanyl-Tyrosine [boundary]

777. Exchange of TyrThr
   Tyrosyl-Threonine [extracellular] <-> Tyrosyl-Threonine [boundary]

778. Exchange of TyrTrpPhe
   Tyrosyl-Tryptophanyl-Phenylalanine [extracellular] <-> Tyrosyl-Tryptophanyl-Phenylalanine [boundary]

779. Exchange of TyrTyr
   Tyrosyl-Tyrosine [extracellular] <-> Tyrosyl-Tyrosine [boundary]

780. Exchange of TyrValMet
   Tyrosyl-Valyl-Methionine [extracellular] <-> Tyrosyl-Valyl-Methionine [boundary]

781. Exchange of ValArgGly
   Valyl-Arginyl-Glycine [extracellular] <-> Valyl-Arginyl-Glycine [boundary]

782. Exchange of ValHisAsn
   Valyl-Histidyl-Asparagine [extracellular] <-> Valyl-Histidyl-Asparagine [boundary]

783. Exchange of ValLeuPhe
   Valyl-Leucyl-Phenylalanine [extracellular] <-> Valyl-Leucyl-Phenylalanine [boundary]

784. Exchange of ValLysTyr
   Valyl-Lysyl-Tyrosine [extracellular] <-> Valyl-Lysyl-Tyrosine [boundary]

785. Exchange of ValPheArg
   Valyl-Phenylalanyl-Arginine [extracellular] <-> Valyl-Phenylalanyl-Arginine [boundary]

786. Exchange of ValProTrp
   Valyl-Prolyl-Tryptophan [extracellular] <-> Valyl-Prolyl-Tryptophan [boundary]

787. Exchange of ValSerArg
   Valyl-Seryl-Arginine [extracellular] <-> Valyl-Seryl-Arginine [boundary]

788. Exchange of ValTrpPhe
   Valyl-Tryptophanyl-Phenylalanine [extracellular] <-> Valyl-Tryptophanyl-Phenylalanine [boundary]

789. Exchange of ValTrpVal
   Valyl-Tryptophanyl-Valine [extracellular] <-> Valyl-Tryptophanyl-Valine [boundary]

790. Exchange of ValVal
   Valyl-Valine [extracellular] <-> Valyl-Valine [boundary]

791. Exchange of TrpGlyAsp
   Tryptophanyl-Glycyl-Aspartate [extracellular] <-> Tryptophanyl-Glycyl-Aspartate [boundary]

792. Exchange of Sphingomyelin
   SM pool [extracellular] <-> SM pool [boundary]

793. Exchange of N-Acetylgalactosamine
   N-acetylgalactosamine [extracellular] <-> N-acetylgalactosamine [boundary]

794. Exchange of N-Acetylneuraminate
   N-acetylneuraminate [extracellular] <-> N-acetylneuraminate [boundary]

795. Exchange of Phosphocreatine
   creatine-phosphate [extracellular] <-> creatine-phosphate [boundary]

796. Exchange of Phosphorylase-Limit Dextrin
   glycogenin G4G4 [extracellular] <-> glycogenin G4G4 [boundary]

797. Exchange of 3Alpha, 7Alpha-Dihydroxy-5Beta-Cholestanate
   3alpha,7alpha-dihydroxy-5beta-cholestanate [extracellular] <-> 3alpha,7alpha-dihydroxy-5beta-cholestanate [boundary]

798. Exchange of 3Alpha, 7Alpha, 12Alpha-Trihydroxy-5Beta-Cholestanoate
   3alpha,7alpha,12alpha-trihydroxy-5beta-cholestanate [extracellular] <-> 3alpha,7alpha,12alpha-trihydroxy-5beta-cholestanate [boundary]

799. Exchange of 5Beta-Cholestane-3Alpha, 7Alpha, 26-Triol
   5beta-cholestane-3alpha,7alpha,26-triol [extracellular] <-> 5beta-cholestane-3alpha,7alpha,26-triol [boundary]

800. Exchange of 7Alpha-Hydroxycholest-4-En-3-One
   7alpha-hydroxycholest-4-en-3-one [extracellular] <-> 7alpha-hydroxycholest-4-en-3-one [boundary]

801. Exchange of 7Alpha, 12Alpha-Dihydroxycholest-4-En-3-One
   7alpha,12alpha-dihydroxycholest-4-en-3-one [extracellular] <-> 7alpha,12alpha-dihydroxycholest-4-en-3-one [boundary]

802. Exchange of 7-Ketolithocholate
   7-Ketolithocholate [extracellular] <-> 7-Ketolithocholate [boundary]

803. Exchange of 2-Oxobutanoate
   2-oxobutyrate [extracellular] <-> 2-oxobutyrate [boundary]

804. Exchange of Glutarate
   Glutarate [extracellular] <-> Glutarate [boundary]

805. Exchange of Glycylleucine
   Glycylleucine [extracellular] <-> Glycylleucine [boundary]

806. Exchange of Glycylphenylalaine
   Glycyl-Phenylalanine [extracellular] <-> Glycyl-Phenylalanine [boundary]

807. Exchange of Glypro
   Glycylproline [extracellular] <-> Glycylproline [boundary]

808. Exchange of Ppi
   PPi [extracellular] <-> PPi [boundary]

809. Exchange of Ammonia
   NH4+ [extracellular] <-> NH4+ [boundary]

810. Exchange of Glcr
   D-glucarate [extracellular] <-> D-glucarate [boundary]

811. Exchange of D-Glucuronate
   glucuronate [extracellular] <-> glucuronate [boundary]

812. Exchange of Maltohexaose
   maltohexaose [extracellular] <-> maltohexaose [boundary]

813. Exchange of 1, 4-Butanediammonium
   putrescine [extracellular] <-> putrescine [boundary]

814. Exchange of Spermidine
   spermidine [extracellular] <-> spermidine [boundary]

815. Exchange of 34Dhpha
   3,4-dihydroxyphenylacetate [extracellular] <-> 3,4-dihydroxyphenylacetate [boundary]

816. Exchange of Phenylpyruvate
   phenylpyruvate [extracellular] <-> phenylpyruvate [boundary]

817. Exchange of Tyramine
   tyramine [extracellular] <-> tyramine [boundary]

818. 2-Hydroxyphenylacetate
   2-hydroxyphenylacetate [extracellular] <-> 2-hydroxyphenylacetate [boundary]

819. Exchange of 2-Methylbutyrylglycine
   2-methylbutyrylglycine [extracellular] <-> 2-methylbutyrylglycine [boundary]

820. Exchange of 3-Methyl-Crotonyl-Glycine
   3-methylcrotonoylglycine [extracellular] <-> 3-methylcrotonoylglycine [boundary]

821. Exchange of Isovalerylglycine
   isovalerylglycine [extracellular] <-> isovalerylglycine [boundary]

822. Excahnge of 3-Hydroxy-Glutarate
   3-Hydroxy-Glutarate [extracellular] <-> 3-Hydroxy-Glutarate [boundary]

823. Exchnage of 2-Hydroxy-Glutarate
   2-Hydroxy-Glutarate [extracellular] <-> 2-Hydroxy-Glutarate [boundary]

824. Exchange of Trans-4-Coumarate
   4-coumarate [extracellular] <-> 4-coumarate [boundary]

825. Exchange of Androst-4-Ene-3, 17-Dione
   4-androstene-3,17-dione [extracellular] <-> 4-androstene-3,17-dione [boundary]

826. Exchange of 16Alpha-Hydroxydehydroepiandrosterone
   16alpha-hydroxydehydroepiandrosterone [extracellular] <-> 16alpha-hydroxydehydroepiandrosterone [boundary]

827. Exchange of 5Alpha-Androstane-3, 17-Dione
   5alpha-androstane-3,17-dione [extracellular] <-> 5alpha-androstane-3,17-dione [boundary]

828. Exchange of 5Alpha-Androstane-3Alpha, 17Beta-Diol
   5alpha-androstane-3alpha,17beta-diol [extracellular] <-> 5alpha-androstane-3alpha,17beta-diol [boundary]

829. Exchange of 2-Hydroxyestradiol-17Beta
   2-hydroxyestradiol-17beta [extracellular] <-> 2-hydroxyestradiol-17beta [boundary]

830. Exchange of 2-Methoxyestrone
   2-methoxyestrone [extracellular] <-> 2-methoxyestrone [boundary]

831. Exchange of 2-Methoxyestradiol-17Beta
   2-methoxyestradiol-17beta [extracellular] <-> 2-methoxyestradiol-17beta [boundary]

832. Exchange of 21-Hydroxyallopregnanolone
   21-hydroxyallopregnanolone [extracellular] <-> 21-hydroxyallopregnanolone [boundary]

833. Exchange of 11-Deoxycortisol
   11-deoxycortisol [extracellular] <-> 11-deoxycortisol [boundary]

834. Exchange of 11-Deoxycorticosterone
   11-deoxycorticosterone [extracellular] <-> 11-deoxycorticosterone [boundary]

835. Exchange of Pregnenolone
   pregnenolone [extracellular] <-> pregnenolone [boundary]

836. Exchange of Allopregnanolone
   allopregnanolone [extracellular] <-> allopregnanolone [boundary]

837. Exchange of 17Alpha-Hydroxyprogesterone
   17alpha-hydroxyprogesterone [extracellular] <-> 17alpha-hydroxyprogesterone [boundary]

838. Exchange of 17Alpha-Hydroxypregnenolone
   17alpha-hydroxypregnenolone [extracellular] <-> 17alpha-hydroxypregnenolone [boundary]

839. Exchange of 5Alpha-Pregnane-3, 20-Dione
   5alpha-pregnane-3,20-dione [extracellular] <-> 5alpha-pregnane-3,20-dione [boundary]

840. Exchange of Pregnenolone Sulfate
   pregnenolone sulfate [extracellular] <-> pregnenolone sulfate [boundary]

841. Exchange of 17Alpha-Hydroxypregnenolone Sulfate
   17alpha-hydroxypregnenolone sulfate [extracellular] <-> 17alpha-hydroxypregnenolone sulfate [boundary]

842. Exchange of 3,4-Dihydroxymandelate
   3,4-dihydroxymandelate [extracellular] <-> 3,4-dihydroxymandelate [boundary]

843. Exchange of 18R-Hydroxy-5Z,8Z,11Z,14Z,16E-Eicosapentaenoic Acid
   (18R)-HEPE [extracellular] <-> (18R)-HEPE [boundary]

844. Exchange of (+-)-5-Hydroxy-6E,8Z,11Z,14Z,17Z-Eicosapentaenoic Acid
   5(S)-HEPE [extracellular] <-> 5(S)-HEPE [boundary]

845. Exchange of 5,15-Dihydroxyeicosatetraenoic Acid
   5,15-DiHETE [extracellular] <-> 5,15-DiHETE [boundary]

846. Exchange of 15-Deoxy-Prostaglandin J2
   15-deoxy-prostaglandin J2 [extracellular] <-> 15-deoxy-prostaglandin J2 [boundary]

847. Exchange of 11-Dehydrothromboxane B2
   11-dehydro-thromboxane B2 [extracellular] <-> 11-dehydro-thromboxane B2 [boundary]

848. Exchange of N(8)-Acetylspermidine
   N8-acetylspermidine [extracellular] <-> N8-acetylspermidine [boundary]

849. Exchange of 5-Methoxytryptophol
   5-methoxytryptophol [extracellular] <-> 5-methoxytryptophol [boundary]

850. Exchange of Tryptamine
   tryptamine [extracellular] <-> tryptamine [boundary]

851. Exchange of N-Methylsalsolinol
   N-methylsalsolinol [extracellular] <-> N-methylsalsolinol [boundary]

852. Exchange of (-)-Salsolinol
   salsolinol [extracellular] <-> salsolinol [boundary]

853. Exchange of N(Tele)-Methylhistaminium
   N-methylhistamine [extracellular] <-> N-methylhistamine [boundary]

854. Exchange of Trimethylenediaminium
   1,3-diaminopropane [extracellular] <-> 1,3-diaminopropane [boundary]

855. Exchange of Methylammonium
   methylamine [extracellular] <-> methylamine [boundary]

856. Exchange of Sphingosine
   sphingosine [extracellular] <-> sphingosine [boundary]

857. Exchange of Trans-Hexadec-2-Enoyl Carnitine
   hexadecenoylcarnitine(9) [extracellular] <-> hexadecenoylcarnitine(9) [boundary]

858. Exchange of 5-Hydroxytryptophol
   5-hydroxytryptophol [extracellular] <-> 5-hydroxytryptophol [boundary]

859. Exchange of 5,10-Methylenetetrahydrofolate
   5,10-methylene-THF [extracellular] <-> 5,10-methylene-THF [boundary]

860. Exchange of Protoporphyrin
   protoporphyrin [extracellular] <-> protoporphyrin [boundary]

861. Exchange of Ammonioacetone
   aminoacetone [extracellular] <-> aminoacetone [boundary]

862. Exchange of Quinonoid Dihydrobiopterin
   quinonoid dihydrobiopterin [extracellular] <-> quinonoid dihydrobiopterin [boundary]

863. Exchange of Selenomethionine
   selenomethionine [extracellular] <-> selenomethionine [boundary]

864. Exchange of N(1)-Acetylspermidine
   N1-acetylspermidine [extracellular] <-> N1-acetylspermidine [boundary]

865. Exchange of Calcitriol
   calcitriol [extracellular] <-> calcitriol [boundary]

866. Exchange of Cocaine
   cocaine [extracellular] <-> cocaine [boundary]

867. Exchange of Dopamine 4-O-Glucuronide
   Dopamine-4-O-Glucuronide [extracellular] <-> Dopamine-4-O-Glucuronide [boundary]

868. Exchange of Dopamine 3-O-Glucuronide
   Dopamine-3-O-Glucuronide [extracellular] <-> Dopamine-3-O-Glucuronide [boundary]

869. Exchange of 5-S-Glutathionyl-Dopamine
   5-S-glutathionyl-dopamine [extracellular] <-> 5-S-glutathionyl-dopamine [boundary]

870. Exchange/Demand Reaction
   GD3 [extracellular] <-> GD3 [boundary]

871. Exchange/Demand Reaction
   glucosylceramide pool [extracellular] <-> glucosylceramide pool [boundary]

872. Exchange/Demand Reaction
   GM3 [extracellular] <-> GM3 [boundary]

873. Exchange of CMP-N-Acetyl-Beta-Neuraminate
   CMP-N-acetylneuraminate [extracellular] <-> CMP-N-acetylneuraminate [boundary]

874. Exchange of Gd2
   GD2 [extracellular] <-> GD2 [boundary]

875. Exchange of Gd1A
   GD1a [extracellular] <-> GD1a [boundary]

876. Exchange of 5-S-Glutathionyl-L-Dopa
   5-S-glutathionyl-L-dopa [extracellular] <-> 5-S-glutathionyl-L-dopa [boundary]

877. Exchange of 5-S-Cysteinylglycine Dopa
   5-S-Cysteinylglycine Dopa [extracellular] <-> 5-S-Cysteinylglycine Dopa [boundary]

878. Exchange of Galactosyl Glucosyl Ceramide
   Galactosyl Glucosyl Ceramide [extracellular] <-> Galactosyl Glucosyl Ceramide [boundary]

879. Exchange of Gibberellin A1
   GA1 [extracellular] <-> GA1 [boundary]

880. Exchange of Ganglioside Gm1
   Ganglioside Gm1 [extracellular] <-> Ganglioside Gm1 [boundary]

881. Exchange of Gm1B
   GM1b [extracellular] <-> GM1b [boundary]

882. Exchange of Gd1B
   GD1b [extracellular] <-> GD1b [boundary]

883. Exchange of Gt1B
   GT1b [extracellular] <-> GT1b [boundary]

884. EX_12dhchol(e)
   12-Dehydrocholic acid; 12-Oxodeoxycholic acid; 12oxo-3alpha,7alpha-Dihydroxy-5beta-cholan-24-oic acid [extracellular] <-> 12-Dehydrocholic acid; 12-Oxodeoxycholic acid; 12oxo-3alpha,7alpha-Dihydroxy-5beta-cholan-24-oic acid [boundary]

885. EX_3dhcdchol(e)
   3-Dehydrochenodeoxychollyc acid; 7oxo-3alpha-hydroxy-5beta-cholan-24-oic acid [extracellular] <-> 3-Dehydrochenodeoxychollyc acid; 7oxo-3alpha-hydroxy-5beta-cholan-24-oic acid [boundary]

886. EX_3dhchol(e)
   3-Dehydrocholic acid; 3oxo-7alpha,12alpha-Dihydroxy-5beta-cholan-24-oic acid [extracellular] <-> 3-Dehydrocholic acid; 3oxo-7alpha,12alpha-Dihydroxy-5beta-cholan-24-oic acid [boundary]

887. EX_3dhdchol(e)
   3-dehydro-Deoxycholate [extracellular] <-> 3-dehydro-Deoxycholate [boundary]

888. EX_3dhlchol(e)
   3-dehydro-Lithocholate [extracellular] <-> 3-dehydro-Lithocholate [boundary]

889. EX_7dhcdchol(e)
   7-Dehydrochenodeoxycholic acid; 7oxo-3alpha-hydroxy-5beta-cholan-24-oic acid [extracellular] <-> 7-Dehydrochenodeoxycholic acid; 7oxo-3alpha-hydroxy-5beta-cholan-24-oic acid [boundary]

890. EX_7dhchol(e)
   7-Dehydrocholic acid; 7-Oxodeoxycholic acid; 7oxo-3alpha,12alpha-Dihydroxy-5beta-cholan-24-oic acid [extracellular] <-> 7-Dehydrocholic acid; 7-Oxodeoxycholic acid; 7oxo-3alpha,12alpha-Dihydroxy-5beta-cholan-24-oic acid [boundary]

891. EX_ca24g(e)
   Cholic acid-24glucuronide, CA-24G [extracellular] <-> Cholic acid-24glucuronide, CA-24G [boundary]

892. EX_ca3s(e)
   Cholic acid 3-sulfate [extracellular] <-> Cholic acid 3-sulfate [boundary]

893. EX_cdca24g(e)
   Chenodeoxycholic acid-24glucuronide, CDCA-24G [extracellular] <-> Chenodeoxycholic acid-24glucuronide, CDCA-24G [boundary]

894. EX_cdca3g(e)
   Chenodeoxycholic acid-3glucuronide, CDCA-3G [extracellular] <-> Chenodeoxycholic acid-3glucuronide, CDCA-3G [boundary]

895. EX_coprost(e)
   Coprostanol [extracellular] <-> Coprostanol [boundary]

896. EX_dca24g(e)
   Deoxycholic acid-24glucuronide, CDA-24G [extracellular] <-> Deoxycholic acid-24glucuronide, CDA-24G [boundary]

897. EX_dca3g(e)
   Deoxycholic acid-3glucuronide, CDA-3G [extracellular] <-> Deoxycholic acid-3glucuronide, CDA-3G [boundary]

898. EX_dca3s(e)
   Deoxycholic acid 3-sulfate [extracellular] <-> Deoxycholic acid 3-sulfate [boundary]

899. EX_gca3s(e)
   Glycocholic acid 3-sulfate [extracellular] <-> Glycocholic acid 3-sulfate [boundary]

900. EX_gcdca3s(e)
   Glycochenodeoxycholic acid 3-sulfate [extracellular] <-> Glycochenodeoxycholic acid 3-sulfate [boundary]

901. EX_gdca3s(e)
   Glycodeoxycholic acid 3-sulfate [extracellular] <-> Glycodeoxycholic acid 3-sulfate [boundary]

902. EX_gudca3s(e)
   Glycoursodeoxycholic acid 3-sulfate [extracellular] <-> Glycoursodeoxycholic acid 3-sulfate [boundary]

903. EX_hca24g(e)
   Hyocholic acid-24glucuronide, HCA-24G [extracellular] <-> Hyocholic acid-24glucuronide, HCA-24G [boundary]

904. EX_hca6g(e)
   Hyocholic acid-6glucuronide, HCA-6G [extracellular] <-> Hyocholic acid-6glucuronide, HCA-6G [boundary]

905. EX_hdca24g(e)
   Hyodeoxycholic acid-24glucuronide, HDCA-24G [extracellular] <-> Hyodeoxycholic acid-24glucuronide, HDCA-24G [boundary]

906. EX_hdca6g(e)
   Hyodeoxycholic acid-6glucuronide, HDCA-6G [extracellular] <-> Hyodeoxycholic acid-6glucuronide, HDCA-6G [boundary]

907. EX_hyochol(e)
   Hyocholic acid; gamma-Muricholate [extracellular] <-> Hyocholic acid; gamma-Muricholate [boundary]

908. EX_icdchol(e)
   Isochenodeoxycholic acid; 3beta,7alpha-Dihydroxy-5beta-cholanic acid [extracellular] <-> Isochenodeoxycholic acid; 3beta,7alpha-Dihydroxy-5beta-cholanic acid [boundary]

909. EX_isochol(e)
   Isochenodeoxycholic acid; 3beta,7alpha,12alpha-Trihydroxy-5beta-cholanic acid [extracellular] <-> Isochenodeoxycholic acid; 3beta,7alpha,12alpha-Trihydroxy-5beta-cholanic acid [boundary]

910. EX_lca24g(e)
   Lithocholic acid-24glucuronide, CDCA-24G [extracellular] <-> Lithocholic acid-24glucuronide, CDCA-24G [boundary]

911. EX_lca3g(e)
   Lithocholic acid-3glucuronide, CDCA-3G [extracellular] <-> Lithocholic acid-3glucuronide, CDCA-3G [boundary]

912. EX_lca3s(e)
   Lithocholic acid 3-sulfate [extracellular] <-> Lithocholic acid 3-sulfate [boundary]

913. EX_tca3s(e)
   Taurocholic acid 3-sulfate [extracellular] <-> Taurocholic acid 3-sulfate [boundary]

914. EX_tcdca3s(e)
   Taurochenodeoxycholic acid 3-sulfate [extracellular] <-> Taurochenodeoxycholic acid 3-sulfate [boundary]

915. EX_tdca3s(e)
   Taurodeoxycholic acid 3-sulfate [extracellular] <-> Taurodeoxycholic acid 3-sulfate [boundary]

916. EX_thyochol(e)
   Taurohyocholic acid; N-(3alpha,6alpha,7alpha-Trihydroxy-5beta-cholan-24-oyl)taurine [extracellular] <-> Taurohyocholic acid; N-(3alpha,6alpha,7alpha-Trihydroxy-5beta-cholan-24-oyl)taurine [boundary]

917. EX_tudca3s(e)
   Tauroursodeoxycholic acid 3-sulfate [extracellular] <-> Tauroursodeoxycholic acid 3-sulfate [boundary]

918. EX_uchol(e)
   Ursocholic acid; 3alpha,7beta,12alpha-Trihydroxy-5beta-cholan-24-oic acid; 3alpha,7beta,12alpha-Trihydroxy-5beta-cholanic acid; 7beta-Hydroxyisocholic acid; 7-Epicholic acid [extracellular] <-> Ursocholic acid; 3alpha,7beta,12alpha-Trihydroxy-5beta-cholan-24-oic acid; 3alpha,7beta,12alpha-Trihydroxy-5beta-cholanic acid; 7beta-Hydroxyisocholic acid; 7-Epicholic acid [boundary]

919. EX_udca3s(e)
   Ursodeoxycholic acid 3-sulfate [extracellular] <-> Ursodeoxycholic acid 3-sulfate [boundary]

920. exchange reaction for 2-hydroxy-atorvastatin-acid in portal blood
   2-hydroxy-atorvastatin-acid / ortho-hydroxy-atorvastatin acid [extracellular] <-> 2-hydroxy-atorvastatin-acid / ortho-hydroxy-atorvastatin acid [boundary]

921. exchange reaction for 2-hydroxy-atorvastatin-acyl-glucuronide in bile
   2-hydroxy-atorvastatin-acyl-glucuronide [extracellular] <-> 2-hydroxy-atorvastatin-acyl-glucuronide [boundary]

922. exchange reaction for 2-hydroxy-atorvastatin-lactone in portal blood
   2-hydroxy-atorvastatin-lactone / ortho-hydroxy-atorvastatin lactone [extracellular] <-> 2-hydroxy-atorvastatin-lactone / ortho-hydroxy-atorvastatin lactone [boundary]

923. exchange reaction for 2-hydroxy-atorvastatin-lactone-glucuronide in bile
   2-hydroxy-atorvastatin-lactone-glucuronide [extracellular] <-> 2-hydroxy-atorvastatin-lactone-glucuronide [boundary]

924. exchange reaction for 3-alpha-5-beta-dihydroxy pravastatin in portal blood
   3'-alpha,5'beta-dihydroxy-pravastatin / 3'-alpha5'beta6'beta-trihydroxy pravastatin [extracellular] <-> 3'-alpha,5'beta-dihydroxy-pravastatin / 3'-alpha5'beta6'beta-trihydroxy pravastatin [boundary]

925. exchange reaction for 3-hydroxy pravastatin in portal blood
   3'-S-hydroxy-pravastatin [extracellular] <-> 3'-S-hydroxy-pravastatin [boundary]

926. exchange reaction of 3-S-hydroxy-pravastatin-tetranor in hepatic vein
   3'-S-hydroxy-pravastatin-tetranor [extracellular] <-> 3'-S-hydroxy-pravastatin-tetranor [boundary]

927. exchange reaction for 3-alpha-iso-pravastatin in portal blood
   3-alpha-iso-pravastatin [extracellular] <-> 3-alpha-iso-pravastatin [boundary]

928. exchange reaction for 4-hydroxy-atorvastatin-acid in portal blood
   4-hydroxy-atorvastatin-acid / para-hydroxy-atorvastatin acid [extracellular] <-> 4-hydroxy-atorvastatin-acid / para-hydroxy-atorvastatin acid [boundary]

929. exchange reaction for 4-hydroxy-atorvastatin-lactone in portal blood
   4-hydroxy-atorvastatin-lactone / para-hydroxy-atorvastatin lactone [extracellular] <-> 4-hydroxy-atorvastatin-lactone / para-hydroxy-atorvastatin lactone [boundary]

930. exchange reaction of 3-keto-5,6,-dihydroxy-pravastatin in hepatic vein
   3-keto-5,6,-dihydroxy-pravastatin [extracellular] <-> 3-keto-5,6,-dihydroxy-pravastatin [boundary]

931. exchange reaction of 5,6-epoxy-3-alpha-iso-pravastatin in hepatic vein
   5,6-epoxy-3-alpha-iso-pravastatin [extracellular] <-> 5,6-epoxy-3-alpha-iso-pravastatin [boundary]

932. exchange reaction for 6-epi-pravastatin in portal blood
   6-epipravastatin [extracellular] <-> 6-epipravastatin [boundary]

933. exchange reaction for 6-exomethylene-lovastatin-acid form in bile
   6'-exomethylene-lovastatin-acid form [extracellular] <-> 6'-exomethylene-lovastatin-acid form [boundary]

934. exchange reaction of 7-hydroxy-3-alpha-iso-pravastatin in hepatic vein
   7-hydroxy-3-alpha-iso-pravastatin [extracellular] <-> 7-hydroxy-3-alpha-iso-pravastatin [boundary]

935. exchange reaction for acetaminophen in small intestinal lumen
   acetaminophen/paracetamol [extracellular] <-> acetaminophen/paracetamol [boundary]

936. exchange reaction for acetaminophen-glucuronide-conjugate in portal blood
   Acetaminophen glucuronide [extracellular] <-> Acetaminophen glucuronide [boundary]

937. exchange reaction for acetaminophen-glutathione-conjugate in intestinal lumen
   acetaminophen-glutathione-conjugate [extracellular] <-> acetaminophen-glutathione-conjugate [boundary]

938. exchange reaction for allopurinol in intestinal lumen
   allopurinol [extracellular] <-> allopurinol [boundary]

939. exchange reaction for atorvastatin in intestinal lumen
   atorvastatin-acid [extracellular] <-> atorvastatin-acid [boundary]

940. exchange reaction for atorvastatin-lactone in portal blood
   atorvastatin-lactone [extracellular] <-> atorvastatin-lactone [boundary]

941. exchange reaction for cerivastatin in intestinal lumen
   cerivastatin [extracellular] <-> cerivastatin [boundary]

942. exchange reaction for cerivastatin-M1 in hepatic vein
   cerivastatin-M1 [extracellular] <-> cerivastatin-M1 [boundary]

943. exchange reaction for cerivastatin-M23 in hepatic vein
   cerivastatin-M23 [extracellular] <-> cerivastatin-M23 [boundary]

944. exchange reaction for cerivastatin-M24 in hepatic vein
   cerivastatin-M24 [extracellular] <-> cerivastatin-M24 [boundary]

945. exchange reaction for cyclosporine in intestinal lumen
   cyclosporine [extracellular] <-> cyclosporine [boundary]

946. exchange reaction of desacyl dehydro-pravastatin in hepatic vein
   desacyl dehydro-pravastatin [extracellular] <-> desacyl dehydro-pravastatin [boundary]

947. exchange reaction for fluvastatin in intestinal lumen
   fluvastatin [extracellular] <-> fluvastatin [boundary]

948. exchange reaction for gliclazide in intestinal lumen
   Gliclazide [extracellular] <-> Gliclazide [boundary]

949. exchange reaction for ibuprofen_R in intestinal lumen
   ibuprofen-R [extracellular] <-> ibuprofen-R [boundary]

950. exchange reaction for 3-hydroxy-iso-delta-4,5-hydroxy acid form of lovastatin in bile
   3'-hydroxy-iso-delta-4',5'-hydroxy acid form of lovastatin [extracellular] <-> 3'-hydroxy-iso-delta-4',5'-hydroxy acid form of lovastatin [boundary]

951. exchange reaction for losartan in intestinal lumen
   Losartan [extracellular] <-> Losartan [boundary]

952. exchange reaction for lovastatin in intestinal lumen
   lovastatin lactone form [extracellular] <-> lovastatin lactone form [boundary]

953. exchange reaction for midazolam in intestinal lumen
   Midazolam [extracellular] <-> Midazolam [boundary]

954. exchange reaction for acetaminophen-mercapturate-conjugate in portal blood
   acetaminophen-mercapturate-conjugate/N-acetyl-cysteine-acetaminophen [extracellular] <-> acetaminophen-mercapturate-conjugate/N-acetyl-cysteine-acetaminophen [boundary]

955. exchange reaction for N-desmethyl-rosuvastatin in bile
   N-desmethyl-rosuvastatin [extracellular] <-> N-desmethyl-rosuvastatin [boundary]

956. exchange reaction of acid metabolite of nifedipine in portal vein
   acid metabolite of nifedipine [extracellular] <-> acid metabolite of nifedipine [boundary]

957. exchange reaction for oxypurinol in portal blood
   oxypurinol [extracellular] <-> oxypurinol [boundary]

958. exchange reaction for pitavastatin in intestinal lumen
   pitavastatin [extracellular] <-> pitavastatin [boundary]

959. exchange reaction for pravastatin-lactone in hepatic vein
   pitavastatin-lactone [extracellular] <-> pitavastatin-lactone [boundary]

960. exchange reaction for pitavastatin-M3 in bile
   pitavastatin-M3 [extracellular] <-> pitavastatin-M3 [boundary]

961. exchange reaction for pravastatin in intestinal lumen
   pravastatin [extracellular] <-> pravastatin [boundary]

962. exchange reaction of pravastatin glucuronide in hepatic vein
   pravastatin glucuronide [extracellular] <-> pravastatin glucuronide [boundary]

963. exchange reaction for rosuvastatin in intestinal lumen
   rosuvastatin [extracellular] <-> rosuvastatin [boundary]

964. exchange reaction for rosuvastatin-5S-lactone in bile
   rosuvastatin-5S-lactone [extracellular] <-> rosuvastatin-5S-lactone [boundary]

965. exchange reaction for simvastatin in intestinal lumen
   simvastatin lactone form [extracellular] <-> simvastatin lactone form [boundary]

966. exchange reaction for simvastatin dihydroxy acid form in hepatic vein
   simvastatin dihydroxy acid form [extracellular] <-> simvastatin dihydroxy acid form [boundary]

967. exchange reaction for acetaminophen-sulphate in hepatic vein
   sulphate-conjugate-acetaminophen [extracellular] <-> sulphate-conjugate-acetaminophen [boundary]

968. exchange reaction for tacrolimus in intestinal lumen
   Tacrolimus [extracellular] <-> Tacrolimus [boundary]

969. exchange reaction for torasemide in intestinal lumen
   Torasemide [extracellular] <-> Torasemide [boundary]

970. exchange reaction of triol metabolite of pravastatin in hepatic vein
   triol metabolite of pravastatin [extracellular] <-> triol metabolite of pravastatin [boundary]

971. EX_M02956[e]
   TAG-chylomicron pool [extracellular] <-> TAG-chylomicron pool [boundary]

972. EX_M00234[e]
   1,2-diacylglycerol-chylomicron pool [extracellular] <-> 1,2-diacylglycerol-chylomicron pool [boundary]

973. EX_M01807[e]
   fatty acid-chylomicron pool [extracellular] <-> fatty acid-chylomicron pool [boundary]

974. EX_M00503[e]
   1-acylglycerol-chylomicron pool [extracellular] <-> 1-acylglycerol-chylomicron pool [boundary]

975. EX_M00241[e]
   1,2-diacylglycerol-VLDL pool [extracellular] <-> 1,2-diacylglycerol-VLDL pool [boundary]

976. EX_M01820[e]
   fatty acid-VLDL pool [extracellular] <-> fatty acid-VLDL pool [boundary]

977. EX_M00510[e]
   1-acylglycerol-VLDL pool [extracellular] <-> 1-acylglycerol-VLDL pool [boundary]

978. EX_M00003[e]
   (10Z)-heptadecenoic acid [extracellular] <-> (10Z)-heptadecenoic acid [boundary]

979. EX_M00008[e]
   (11Z,14Z)-eicosadienoic acid [extracellular] <-> (11Z,14Z)-eicosadienoic acid [boundary]

980. EX_M00010[e]
   (11Z,14Z,17Z)-eicosatrienoic acid [extracellular] <-> (11Z,14Z,17Z)-eicosatrienoic acid [boundary]

981. EX_M00017[e]
   (13Z)-eicosenoic acid [extracellular] <-> (13Z)-eicosenoic acid [boundary]

982. EX_M00019[e]
   (13Z)-octadecenoic acid [extracellular] <-> (13Z)-octadecenoic acid [boundary]

983. EX_M00021[e]
   (13Z,16Z)-docosadienoic acid [extracellular] <-> (13Z,16Z)-docosadienoic acid [boundary]

984. EX_M00115[e]
   (7Z)-octadecenoic acid [extracellular] <-> (7Z)-octadecenoic acid [boundary]

985. EX_M00117[e]
   (7Z)-tetradecenoic acid [extracellular] <-> (7Z)-tetradecenoic acid [boundary]

986. EX_M00260[e]
   10,13,16,19-docosatetraenoic acid [extracellular] <-> 10,13,16,19-docosatetraenoic acid [boundary]

987. EX_M00265[e]
   10,13,16-docosatriynoic acid [extracellular] <-> 10,13,16-docosatriynoic acid [boundary]

988. EX_M00315[e]
   12,15,18,21-tetracosatetraenoic acid [extracellular] <-> 12,15,18,21-tetracosatetraenoic acid [boundary]

989. EX_M00341[e]
   13,16,19-docosatrienoic acid [extracellular] <-> 13,16,19-docosatrienoic acid [boundary]

990. EX_M01197[e]
   7-palmitoleic acid [extracellular] <-> 7-palmitoleic acid [boundary]

991. EX_M01207[e]
   8,11-eicosadienoic acid [extracellular] <-> 8,11-eicosadienoic acid [boundary]

992. EX_M01235[e]
   9-eicosenoic acid [extracellular] <-> 9-eicosenoic acid [boundary]

993. EX_M01238[e]
   9-heptadecylenic acid [extracellular] <-> 9-heptadecylenic acid [boundary]

994. EX_M01582[e]
   cis-cetoleic acid [extracellular] <-> cis-cetoleic acid [boundary]

995. EX_M02053[e]
   heneicosanoic acid [extracellular] <-> heneicosanoic acid [boundary]

996. EX_M02457[e]
   mead acid [extracellular] <-> mead acid [boundary]

997. EX_M02613[e]
   nonadecylic acid [extracellular] <-> nonadecylic acid [boundary]

998. EX_M02745[e]
   physeteric acid [extracellular] <-> physeteric acid [boundary]

999. EX_M03045[e]
   tricosanoic acid [extracellular] <-> tricosanoic acid [boundary]

1000. EX_M03051[e]
   tridecylic acid [extracellular] <-> tridecylic acid [boundary]

1001. EX_M03153[e]
   ximenic acid [extracellular] <-> ximenic acid [boundary]

1002. EX_HC02080[e]
   bile-PC pool [extracellular] <-> bile-PC pool [boundary]

1003. EX_M02837[e]
   retinyl palmitate [extracellular] <-> retinyl palmitate [boundary]

1004. EX_M02035[e]
   guanidine [extracellular] <-> guanidine [boundary]

1005. EX_M02467[e]
   metformin [extracellular] <-> metformin [boundary]

1006. MAR10024
   biomass [extracellular] <-> biomass [boundary]

1007. Exchange of chenodiol
   chenodiol [extracellular] <-> chenodiol [boundary]

1008. Exchange of LacCer pool
   LacCer pool [extracellular] <-> LacCer pool [boundary]

1009. 1,2-diacylglycerol-LD-PC pool exchange
   1,2-diacylglycerol-LD-PC pool [extracellular] <-> 1,2-diacylglycerol-LD-PC pool [boundary]

1010. MAR10077
   dehydrocholic acid [extracellular] <-> dehydrocholic acid [boundary]
   Evidence: PMID 17404808, 19498215

1011. MAR10081
   omega-muricholic acid [extracellular] <-> omega-muricholic acid [boundary]
   Evidence: PMID 17404808, 19498215

1012. MAR10083
   taurohyocholic acid [extracellular] <-> taurohyocholic acid [boundary]
   Evidence: PMID 17404808, 19498215

1013. MAR10084
   glycohyocholic acid [extracellular] <-> glycohyocholic acid [boundary]
   Evidence: PMID 17404808, 19498215

1014. MAR10085
   glycohyodeoxycholic acid [extracellular] <-> glycohyodeoxycholic acid [boundary]
   Evidence: PMID 17404808, 19498215

1015. MAR10086
   glycodehydrocholic acid [extracellular] <-> glycodehydrocholic acid [boundary]
   Evidence: PMID 17404808, 19498215

1016. MAR10087
   hyocholic acid [extracellular] <-> hyocholic acid [boundary]
   Evidence: PMID 17404808, 19498215

1017. MAR10088
   tauro-omega-muricholic acid [extracellular] <-> tauro-omega-muricholic acid [boundary]
   Evidence: PMID 17404808, 19498215

1018. MAR10091
   taurodehydrocholic acid [extracellular] <-> taurodehydrocholic acid [boundary]
   Evidence: PMID 17404808, 19498215

1019. MAR10132
   tauro-hyodeoxycholic acid [extracellular] <-> tauro-hyodeoxycholic acid [boundary]
   Evidence: PMID 17404808, 19498215

Subsystem: Exchange/demand reactions